A KEGG organism pathway
Organism: Corynebacterium pseudotuberculosis 258 (Prokaryotes > Bacteria > Actinomycetota > Corynebacterium)
Genes are placed on KEGG's reference pathway by orthology. The organism may not use every step.

## Reaction sequence 1
Step 1: Cob(II)yrinate a,c diamide => Adenosyl cobyrinate a,c diamide. 2 ATP + 2 Cob(II)yrinate a,c diamide + [Reduced NADPH---hemoprotein reductase] <=> 2 Triphosphate + 2 Adenosyl cobyrinate a,c diamide + [Oxidized NADPH---hemoprotein reductase] (R12184, EC 2.5.1.17). Catalysed by cob(I)alamin adenosyltransferase: CP258_08780; cob(I)alamin adenosyltransferase: cobO (CP258_06690).
Step 2: Adenosyl cobyrinate a,c diamide => Adenosyl cobyrinate hexaamide. Adenosyl cobyrinate a,c diamide + 4 L-Glutamine + 4 ATP + 4 H2O <=> Adenosyl cobyrinate hexaamide + 4 L-Glutamate + 4 Orthophosphate + 4 ADP (R05225, EC 6.3.5.10). Catalysed by adenosylcobyric acid synthase: CP258_06725.
Step 3: Adenosyl cobyrinate hexaamide => Adenosyl cobinamide. ATP + Adenosyl cobyrinate hexaamide + (R)-1-Aminopropan-2-ol <=> ADP + Orthophosphate + Adenosyl cobinamide (R07302, EC 6.3.1.10). Catalysed by adenosylcobinamide-phosphate synthase: cobD (CP258_07650).
Step 4: Adenosyl cobinamide => Adenosyl cobinamide phosphate. Adenosyl cobinamide + ATP <=> Adenosyl cobinamide phosphate + ADP (R05221, EC 2.7.1.156). Catalysed by adenosylcobinamide kinase / adenosylcobinamide-phosphate guanylyltransferase: CP258_07385. Alternatively: Adenosyl cobinamide + GTP <=> Adenosyl cobinamide phosphate + GDP (R06558, EC 2.7.1.156). Catalysed by adenosylcobinamide kinase / adenosylcobinamide-phosphate guanylyltransferase: CP258_07385.
  Alternative to steps 3-4: Adenosyl cobyrinate hexaamide => Adenosyl cobinamide phosphate. Adenosyl cobyrinate hexaamide + D-1-Aminopropan-2-ol O-phosphate + ATP <=> Adenosyl cobinamide phosphate + ADP + Orthophosphate (R06529, EC 6.3.1.10). Catalysed by adenosylcobinamide-phosphate synthase: cobD.
Step 5: Adenosyl cobinamide phosphate => Adenosine-GDP-cobinamide. Adenosyl cobinamide phosphate + GTP <=> Adenosine-GDP-cobinamide + Diphosphate (R05222, EC 2.7.7.62). Catalysed by adenosylcobinamide kinase / adenosylcobinamide-phosphate guanylyltransferase: CP258_07385.
Step 6: New starting compound: Dimethylbenzimidazole => N1-(5-Phospho-alpha-D-ribosyl)-5,6-dimethylbenzimidazole. Nicotinate D-ribonucleotide + Dimethylbenzimidazole <=> Nicotinate + N1-(5-Phospho-alpha-D-ribosyl)-5,6-dimethylbenzimidazole + H+ (R04148, EC 2.4.2.21). Catalysed by nicotinate-nucleotide--dimethylbenzimidazole phosphoribosyltransferase: cobT (CP258_07390).
Step 7: N1-(5-Phospho-alpha-D-ribosyl)-5,6-dimethylbenzimidazole => alpha-Ribazole. N1-(5-Phospho-alpha-D-ribosyl)-5,6-dimethylbenzimidazole + H2O <=> alpha-Ribazole + Orthophosphate (R04594, EC 3.1.3.73). Catalysed by ribonuclease H / adenosylcobalamin/alpha-ribazole phosphatase: CP258_07615.
Step 8: Adenosine-GDP-cobinamide + alpha-Ribazole => Cobamide coenzyme. Cobamide coenzyme + GMP <=> Adenosine-GDP-cobinamide + alpha-Ribazole (R05223, EC 2.7.8.26). Catalysed by adenosylcobinamide-GDP ribazoletransferase: CP258_07395.

## Reaction sequence 2
Step 1: L-Glutamyl-tRNA(Glu) => (S)-4-Amino-5-oxopentanoate. L-Glutamyl-tRNA(Glu) + NADPH + H+ <=> (S)-4-Amino-5-oxopentanoate + tRNA(Glu) + NADP+ (R04109, EC 1.2.1.70). Catalysed by glutamyl-tRNA reductase: CP258_01455.
Step 2: (S)-4-Amino-5-oxopentanoate => 5-Aminolevulinate. 5-Aminolevulinate <=> (S)-4-Amino-5-oxopentanoate (R02272, EC 5.4.3.8). Catalysed by glutamate-1-semialdehyde 2,1-aminomutase: hemL (CP258_01500).
Step 3: 5-Aminolevulinate => Porphobilinogen. 2 5-Aminolevulinate <=> Porphobilinogen + 2 H2O (R00036, EC 4.2.1.24). Catalysed by porphobilinogen synthase: hemB (CP258_01470).
Step 4: Porphobilinogen => Hydroxymethylbilane. 4 Porphobilinogen + H2O <=> Hydroxymethylbilane + 4 Ammonia (R00084, EC 2.5.1.61). Catalysed by hydroxymethylbilane synthase: hemC (CP258_01460).
Step 5: Hydroxymethylbilane => Uroporphyrinogen III. Hydroxymethylbilane <=> Uroporphyrinogen III + H2O (R03165, EC 4.2.1.75). Catalysed by uroporphyrinogen III methyltransferase / synthase: CP258_01465.
Step 6: Uroporphyrinogen III => Coproporphyrinogen III. Uroporphyrinogen III <=> Coproporphyrinogen III + 4 CO2 (R03197, EC 4.1.1.37). Catalysed by uroporphyrinogen decarboxylase: hemE (CP258_01485).
Step 7: Coproporphyrinogen III => Coproporphyrin III. Coproporphyrinogen III + 3 Oxygen <=> Coproporphyrin III + 3 Hydrogen peroxide (R04178, EC 1.3.3.15). Catalysed by protoporphyrinogen/coproporphyrinogen III oxidase: CP258_01490.
Step 8: Coproporphyrin III => Fe-coproporphyrin III. Fe-coproporphyrin III + 2 H+ <=> Coproporphyrin III + Fe2+ (R11329, EC 4.99.1.9). Catalysed by protoporphyrin/coproporphyrin ferrochelatase: CP258_05580.
Step 9: Fe-coproporphyrin III => Heme. Fe-coproporphyrin III + 2 Hydrogen peroxide <=> Heme + 2 CO2 + 4 H2O (R11522, EC 1.3.98.5). Catalysed by hydrogen peroxide-dependent heme synthase: CP258_06220.

## Reaction sequence 3
Step 1: Uroporphyrinogen III => Precorrin 2. 2 S-Adenosyl-L-methionine + Uroporphyrinogen III <=> 2 S-Adenosyl-L-homocysteine + Precorrin 2 (R03194, EC 2.1.1.107). Catalysed by uroporphyrin-III C-methyltransferase: cobA (CP258_06665); uroporphyrinogen III methyltransferase / synthase: CP258_01465.
Step 2: Precorrin 2 => Precorrin 3A. S-Adenosyl-L-methionine + Precorrin 2 <=> S-Adenosyl-L-homocysteine + Precorrin 3A + H+ (R03948, EC 2.1.1.130). Catalysed by precorrin-2 C20-methyltransferase / precorrin-3B C17-methyltransferase: cobJ (CP258_05325).
Step 3: Precorrin 3A => Precorrin 3B. Precorrin 3A + Oxygen + NADH + H+ <=> Precorrin 3B + NAD+ + H2O (R05217, EC 1.14.13.83). Catalysed by precorrin-3B synthase: CP258_05315.
Step 4: Precorrin 3B => Precorrin 4. S-Adenosyl-L-methionine + Precorrin 3B <=> S-Adenosyl-L-homocysteine + Precorrin 4 (R05180, EC 2.1.1.131). Catalysed by precorrin-2 C20-methyltransferase / precorrin-3B C17-methyltransferase: cobJ.
Step 5: Precorrin 4 => Precorrin 5. S-Adenosyl-L-methionine + Precorrin 4 <=> S-Adenosyl-L-homocysteine + Precorrin 5 (R05181, EC 2.1.1.133). Catalysed by precorrin-4/cobalt-precorrin-4 C11-methyltransferase: cobM (CP258_05335).
Step 6: Precorrin 5 => Precorrin 6X. Precorrin 6X + Acetate + S-Adenosyl-L-homocysteine <=> Precorrin 5 + S-Adenosyl-L-methionine + H2O (R05219, EC 2.1.1.152). Catalysed by precorrin-6A synthase: cobF (CP258_03310).
Step 7: Precorrin 6X => Precorrin 6Y. Precorrin 6Y + NADP+ <=> Precorrin 6X + NADPH + H+ (R05150, EC 1.3.1.54). Catalysed by precorrin-6A/cobalt-precorrin-6A reductase: CP258_05330.
Step 8: Precorrin 6Y => Precorrin 8X. 2 S-Adenosyl-L-methionine + Precorrin 6Y <=> 2 S-Adenosyl-L-homocysteine + Precorrin 8X + CO2 (R05149, EC 2.1.1.132). Catalysed by precorrin-6B C5,15-methyltransferase / cobalt-precorrin-6B C5,C15-methyltransferase: CP258_05340.
Step 9: Precorrin 8X <=> Hydrogenobyrinate (R05177, EC 5.4.99.61). Catalysed by precorrin-8X/cobalt-precorrin-8 methylmutase: CP258_05320.
Step 10: Hydrogenobyrinate => Hydrogenobyrinate a,c diamide. Hydrogenobyrinate + 2 L-Glutamine + 2 ATP + 2 H2O <=> Hydrogenobyrinate a,c diamide + 2 Orthophosphate + 2 L-Glutamate + 2 ADP (R05224, EC 6.3.5.9). Catalysed by cobyrinic acid a,c-diamide synthase: CP258_06685.
Step 11: Hydrogenobyrinate a,c diamide => Cob(II)yrinate a,c diamide. Hydrogenobyrinate a,c diamide + Cobalt ion + ATP + H2O <=> Cob(II)yrinate a,c diamide + Orthophosphate + ADP + H+ (R05227, EC 6.6.1.2). Catalysed by cobaltochelatase CobN: cobN (CP258_05310).

## Reaction sequence 4 (genes listed for only part of it)
Step 1: L-Glutamate => L-Glutamyl-tRNA(Glu). tRNA(Glu) + L-Glutamate + ATP <=> L-Glutamyl-tRNA(Glu) + Diphosphate + AMP (R05578, EC 6.1.1.17). Catalysed by glutamyl-tRNA synthetase: CP258_00805, CP258_04690.
Step 2: L-Glutamyl-tRNA(Glu) => (S)-4-Amino-5-oxopentanoate. Reaction R04109 (CP258_01455), as in step 1 of reaction sequence 2.
Step 3: (S)-4-Amino-5-oxopentanoate => 5-Aminolevulinate. Reaction R02272 (hemL), as in step 2 of reaction sequence 2.
Step 4: 5-Aminolevulinate => Porphobilinogen. Reaction R00036 (hemB), as in step 3 of reaction sequence 2.
Step 5: Porphobilinogen => Hydroxymethylbilane. Reaction R00084 (hemC), as in step 4 of reaction sequence 2.
Step 6: Hydroxymethylbilane => Uroporphyrinogen III. Reaction R03165 (CP258_01465), as in step 5 of reaction sequence 2.
Step 7: Uroporphyrinogen III => Coproporphyrinogen III. Reaction R03197 (hemE), as in step 6 of reaction sequence 2.
Step 8: Coproporphyrinogen III => Protoporphyrinogen IX. Reaction R03220 or R06895. No gene is listed for this step.
Step 9: Protoporphyrinogen IX => Protoporphyrin. Protoporphyrinogen IX + 3 Oxygen <=> Protoporphyrin + 3 Hydrogen peroxide (R03222, EC 1.3.3.4). Catalysed by protoporphyrinogen/coproporphyrinogen III oxidase: CP258_01490.
Step 10: Protoporphyrin => Heme. Protoporphyrin + Fe2+ <=> Heme + 2 H+ (R00310, EC 4.98.1.1). Catalysed by protoporphyrin/coproporphyrin ferrochelatase: CP258_05580.

## Further reactions
  Cobalt-sirohydrochlorin => Cobalt-factor III. Cobalt-sirohydrochlorin + S-Adenosyl-L-methionine <=> Cobalt-factor III + S-Adenosyl-L-homocysteine (R05808, EC 2.1.1.151). Catalysed by precorrin-2 C20-methyltransferase / precorrin-3B C17-methyltransferase: cobJ.
  Cobalt-precorrin 4 => Cobalt-precorrin 5A. Cobalt-precorrin 4 + S-Adenosyl-L-methionine <=> Cobalt-precorrin 5A + S-Adenosyl-L-homocysteine (R05810, EC 2.1.1.271). Catalysed by precorrin-4/cobalt-precorrin-4 C11-methyltransferase: cobM.
  Cobalt-precorrin 6 => Cobalt-dihydro-precorrin 6. Cobalt-precorrin 6 + NADH + H+ <=> Cobalt-dihydro-precorrin 6 + NAD+ (R05812, EC 1.3.1.106). Catalysed by precorrin-6A/cobalt-precorrin-6A reductase: CP258_05330.
  Cobalt-dihydro-precorrin 6 => Cobalt-precorrin 7. Cobalt-dihydro-precorrin 6 + S-Adenosyl-L-methionine <=> Cobalt-precorrin 7 + S-Adenosyl-L-homocysteine + CO2 (R07774, EC 2.1.1.196). Catalysed by precorrin-6B C5,15-methyltransferase / cobalt-precorrin-6B C5,C15-methyltransferase: CP258_05340.
  Cobalt-precorrin 7 => Cobalt-precorrin 8. Cobalt-precorrin 7 + S-Adenosyl-L-methionine <=> Cobalt-precorrin 8 + S-Adenosyl-L-homocysteine (R07775, EC 2.1.1.289). Catalysed by precorrin-6B C5,15-methyltransferase / cobalt-precorrin-6B C5,C15-methyltransferase: CP258_05340.
  Cobalt-precorrin 8 <=> Cobyrinate (R05814, EC 5.4.99.60). Catalysed by precorrin-8X/cobalt-precorrin-8 methylmutase: CP258_05320.
  Cobyrinate => Cob(II)yrinate a,c diamide. Cobyrinate + 2 L-Glutamine + 2 ATP + 2 H2O <=> Cob(II)yrinate a,c diamide + 2 L-Glutamate + 2 ADP + 2 Orthophosphate (R05815, EC 6.3.5.11). Catalysed by cobyrinic acid a,c-diamide synthase: CP258_06685.
  Fe-coproporphyrin III => Heme. Fe-coproporphyrin III + 2 S-Adenosyl-L-methionine <=> Heme + 2 CO2 + 2 5'-Deoxyadenosine + 2 L-Methionine (R12002, EC 1.3.98.6). Catalysed by AdoMet-dependent heme synthase: CP258_04885.
  Cob(I)yrinate a,c diamide => Adenosyl cobyrinate a,c diamide. Cob(I)yrinate a,c diamide + ATP <=> Adenosyl cobyrinate a,c diamide + Triphosphate (R05220, EC 2.5.1.17). Catalysed by cob(I)alamin adenosyltransferase: CP258_08780; cob(I)alamin adenosyltransferase: cobO.
  Uroporphyrinogen I => Coproporphyrinogen I. Uroporphyrinogen I <=> Coproporphyrinogen I + 4 CO2 (R04972, EC 4.1.1.37). Catalysed by uroporphyrinogen decarboxylase: hemE.
  Protoporphyrin => Magnesium protoporphyrin. ATP + Protoporphyrin + Magnesium cation + H2O <=> ADP + Orthophosphate + Magnesium protoporphyrin + 2 H+ (R03877, EC 6.6.1.1). Catalysed by magnesium chelatase subunit I: CP258_06700.
  Heme => Heme O. Heme + H2O + trans,trans-Farnesyl diphosphate <=> Heme O + Diphosphate (R07411, EC 2.5.1.141). Catalysed by heme o synthase: CP258_05695.
  Heme => Biliverdin + Fe2+. Heme + 6 Reduced ferredoxin + 3 Oxygen + 6 H+ <=> Biliverdin + Fe2+ + CO + 6 Oxidized ferredoxin + 3 H2O (R11579, EC 1.14.15.20). Catalysed by heme oxygenase (biliverdin-producing, ferredoxin): CP258_07570.
  Cob(I)alamin => Cobamide coenzyme. ATP + Cob(I)alamin <=> Triphosphate + Cobamide coenzyme (R01492, EC 2.5.1.17). Catalysed by cob(I)alamin adenosyltransferase: CP258_08780; cob(I)alamin adenosyltransferase: cobO.
  Cobinamide => Adenosyl cobinamide. ATP + Cobinamide <=> Triphosphate + Adenosyl cobinamide (R07268, EC 2.5.1.17). Catalysed by cob(I)alamin adenosyltransferase: CP258_08780; cob(I)alamin adenosyltransferase: cobO.

## Other genes on the map
  CP258_05690: heme

This pathway is Porphyrin metabolism - Corynebacterium pseudotuberculosis 258.
KEGG pathway coe00860
Class: Metabolism > Metabolism of cofactors and vitamins

## Modules complete in this genome
  Cobalamin biosynthesis, cobyrinate a,c-diamide => cobalamin (M00122)
  Heme biosynthesis, bacteria, glutamyl-tRNA => coproporphyrin III => heme (M00926)
